One subsystem of Path2Models BMID000000142516, a genome-scale metabolic model of Thermus thermophilus JL-18: 27 reactions and 22 genes.
The model assigns no subsystems; reactions are grouped by the KEGG pathway of their KEGG reaction, so a group may be only a fragment of its pathway. Arrows are two-way because the pipeline did not curate directions.

- H2O + L-glutamine zwitterion + 5-phosphoribosyl diphosphate ⇌ diphosphate(3-) + 5-phosphonato-D-ribosylaminium(1-) + L-glutamate in the intracellular. 5-phosphoribosylamine:diphosphate phospho-alpha-D-ribosyltransferase (glutamate-amidating) (EC 2.4.2.14), encoded by TtJL18_0522.
- H2O + 2 ATP + L-glutamine zwitterion + bicarbonate ⇌ 2 H(+) + carbamoyl phosphate(2-) + 2 ADP + L-glutamate + phosphate in the intracellular. hydrogen-carbonate:L-glutamine amido-ligase (ADP-forming, carbamate-phosphorylating) (EC 6.3.5.5), encoded by TtJL18_0110 or TtJL18_1461.
- H(+) + N-carbamoyl-L-aspartate(2-) + phosphate ⇌ carbamoyl phosphate(2-) + L-aspartate(1-) in the intracellular. carbamoyl-phosphate:L-aspartate carbamoyltransferase (EC 2.1.3.2), encoded by TtJL18_1270.
- H(+) + IMP(2-) + L-aspartate(1-) + GTP ⇌ 2 H(+) + GDP(2-) + N(6)-(1,2-dicarboxylatoethyl)-AMP(4-) + phosphate in the intracellular. IMP:L-aspartate ligase (GDP-forming) (EC 6.3.4.4), encoded by TtJL18_0181.
- AMP + fumarate(2-) ⇌ N(6)-(1,2-dicarboxylatoethyl)-AMP(4-) in the intracellular. N6-(1,2-dicarboxyethyl)AMP AMP-lyase (fumarate-forming) (EC 4.3.2.2), encoded by TtJL18_0530.
- H2O + dioxygen + L-aspartate(1-) ⇌ NH4(+) + hydrogen peroxide + oxaloacetate in the intracellular. L-Aspartic acid:oxygen oxidoreductase (deaminating) (EC 1.4.3.15, 1.4.3.16, 1.4.3.2), encoded by TtJL18_1066.
- H2O + L-alanine zwitterion + NAD(+) ⇌ H(+) + NADH(2-) + NH4(+) + pyruvate in the intracellular. L-Alanine:NAD+ oxidoreductase (deaminating) (EC 1.4.1.1), encoded by TtJL18_0187 or TtJL18_0600 or TtJL18_0233.
- 2 H(+) + NADH(2-) + succinate(2-) ⇌ 4-oxobutanoate + H2O + NAD(+) in the intracellular. Succinate-semialdehyde:NAD+ oxidoreductase (EC 1.2.1.16, 1.2.1.24), encoded by TtJL18_1051.
- H(+) + NADH(2-) + 2-oxoglutarate + L-glutamine zwitterion ⇌ NAD(+) + 2 L-glutamate in the intracellular. L-glutamate:NAD+ oxidoreductase (transaminating) (EC 1.4.1.14), encoded by TtJL18_0578 or TtJL18_0468 or TtJL18_0469 or TtJL18_1745.
- oxaloacetate + L-glutamate ⇌ 2-oxoglutarate + L-aspartate(1-) in the intracellular. L-Aspartate:2-oxoglutarate aminotransferase (EC 2.6.1.1), encoded by TtJL18_1745.
- H(+) + 2-oxoglutarate + L-glutamine zwitterion + NADPH ⇌ NADP(+) + 2 L-glutamate in the intracellular. L-Glutamate:NADP+ oxidoreductase (transaminating) (EC 1.4.1.13), encoded by TtJL18_0578 or TtJL18_0468 or TtJL18_0469 or TtJL18_1745.
- H2O + NAD(+) + L-glutamate ⇌ H(+) + NADH(2-) + NH4(+) + 2-oxoglutarate in the intracellular. L-glutamate:NAD+ oxidoreductase (deaminating) (EC 1.4.1.2, 1.4.1.3, 1.4.1.4), encoded by TtJL18_0468 or TtJL18_0469 or TtJL18_0578 or TtJL18_1745.
- H2O + NADP(+) + L-glutamate ⇌ H(+) + NH4(+) + 2-oxoglutarate + NADPH in the intracellular. L-Glutamate:NADP+ oxidoreductase (deaminating) (EC 1.4.1.13, 1.4.1.2, 1.4.1.3, 1.4.1.4), encoded by TtJL18_0468 or TtJL18_0469 or TtJL18_0578 or TtJL18_1745.
- 4-oxobutanoate + L-glutamate ⇌ 4-aminobutanoate + 2-oxoglutarate in the intracellular. 4-aminobutanoate:2-oxoglutarate aminotransferase (EC 2.6.1.19), encoded by TtJL18_1184.
- 4-oxobutanoate + L-alanine zwitterion ⇌ 4-aminobutanoate + pyruvate in the intracellular. 4-aminobutyrate transaminase (pyruvate dependent) (EC 2.6.1.-, 2.6.1.96), encoded by TtJL18_1184.
- pyruvate + glycine ⇌ L-alanine zwitterion + glyoxylate in the intracellular. L-Alanine:glyoxylate aminotransferase (EC 2.6.1.44), encoded by TtJL18_0233 or TtJL18_0187 or TtJL18_0600.
- pyruvate + L-glutamate ⇌ 2-oxoglutarate + L-alanine zwitterion in the intracellular. L-Alanine:2-oxoglutarate aminotransferase (EC 2.6.1.2), encoded by TtJL18_0187 or TtJL18_0233 or TtJL18_0600 or TtJL18_1745.
- pyruvate + L-aspartate(1-) ⇌ L-alanine zwitterion + oxaloacetate in the intracellular. L-alanine:oxaloacetate aminotransferase (EC 2.6.1.12), encoded by TtJL18_0187 or TtJL18_0233 or TtJL18_0600.
- H(+) + L-glutamine zwitterion + ADP + phosphate ⇌ NH4(+) + ATP + L-glutamate in the intracellular. L-Glutamate:ammonia ligase (ADP-forming) (EC 6.3.1.2), encoded by TtJL18_0719.
- 2 H2O + (S)-1-pyrroline-5-carboxylate + NAD(+) ⇌ H(+) + NADH(2-) + L-glutamate in the intracellular. (S)-1-pyrroline-5-carboxylate:NAD+ oxidoreductase (EC 1.5.1.-, 1.5.1.12), encoded by TtJL18_0467.
- 2 H2O + (S)-1-pyrroline-5-carboxylate + NADP(+) ⇌ H(+) + NADPH + L-glutamate in the intracellular. (S)-1-pyrroline-5-carboxylate:NADP+ oxidoreductase (EC 1.5.1.12), encoded by TtJL18_0467.
- L-glutamine zwitterion + beta-D-fructofuranose 6-phosphate(2-) ⇌ 2-ammonio-2-deoxy-D-glucopyranose 6-phosphate(1-) + L-glutamate in the intracellular. L-glutamine:D-fructose-6-phosphate isomerase (deaminating) (EC 2.6.1.16), encoded by TtJL18_1979 or TtJL18_0656.
- H2O + L-glutamine zwitterion ⇌ NH4(+) + L-glutamate in the intracellular. L-Glutamine amidohydrolase (EC 1.4.1.13, 1.4.7.1, 3.5.1.2, 3.5.1.38, 4.3.3.6, 6.3.5.4, 6.3.5.5), encoded by TtJL18_0719.
- H2O + ATP + L-glutamine zwitterion + L-aspartate(1-) ⇌ H(+) + diphosphate(3-) + AMP + L-asparagine zwitterion + L-glutamate in the intracellular. L-aspartate:L-glutamine amido-ligase (AMP-forming) (EC 6.3.5.4), encoded by TtJL18_0578.
- H(+) + diphosphate(3-) + AMP + (N(omega)-L-arginino)succinate(1-) ⇌ L-citrulline zwitterion + ATP + L-aspartate(1-) in the intracellular. L-Citrulline:L-aspartate ligase (AMP-forming) (EC 6.3.4.5), encoded by TtJL18_0105.
- 2 H(+) + succinate(2-) + NADPH ⇌ 4-oxobutanoate + H2O + NADP(+) in the intracellular. Succinate-semialdehyde:NADP+ oxidoreductase (EC 1.2.1.16, 1.2.1.79), encoded by TtJL18_1051.
- L-argininium(1+) + fumarate(2-) ⇌ (N(omega)-L-arginino)succinate(1-) in the intracellular. 2-(Nomega-L-arginino)succinate arginine-lyase (fumarate-forming) (EC 4.3.2.1), encoded by TtJL18_0106.

Genes: TtJL18_0522, TtJL18_0530, TtJL18_0181, TtJL18_0110, TtJL18_1461, TtJL18_1270, TtJL18_1066, TtJL18_1745, TtJL18_0105, TtJL18_0106, TtJL18_0233, TtJL18_0187, TtJL18_0600, TtJL18_1051, TtJL18_0578, TtJL18_0468, TtJL18_0469, TtJL18_1184, TtJL18_0719, TtJL18_0467, TtJL18_1979, TtJL18_0656

Subsystem: Alanine, aspartate and glutamate metabolism